Cardiolipin Biosynthesis CL(i-12:0/a-17:0/a-21:0/i-20:0) (SMP0050177, PW051085)

Organism: Homo sapiens
Category: Disease

Summary:
Cardiolipin (CL) is an important component of the inner mitochondrial membrane where it constitutes about 20% of the total lipid composition. It is essential for the optimal function of numerous enzymes that are involved in mitochondrial energy metabolism. (Wikipedia) Cardiolipin biosynthesis occurs mainly in the mitochondria, but there also exists an alternative synthesis route for CDP-diacylglycerol that takes place in the endoplasmic reticulum. This second route may supplement this pathway. All membrane-localized enzymes are coloured dark green in the image. First, dihydroxyacetone phosphate (or glycerone phosphate) from glycolysis is used by the cytosolic enzyme glycerol-3-phosphate dehydrogenase [NAD(+)] to synthesize sn-glycerol 3-phosphate. Second, the mitochondrial outer membrane enzyme glycerol-3-phosphate acyltransferase esterifies an acyl-group to the sn-1 position of sn-glycerol 3-phosphate to form 1-acyl-sn-glycerol 3-phosphate (lysophosphatidic acid or LPA). Third, the enzyme 1-acyl-sn-glycerol-3-phosphate acyltransferase converts LPA into phosphatidic acid (PA or 1,2-diacyl-sn-glycerol 3-phosphate) by esterifying an acyl-group to the sn-2 position of the glycerol backbone. PA is then transferred to the inner mitochondrial membrane to continue cardiolipin synthesis. Fourth, magnesium-dependent phosphatidate cytidylyltransferase catalyzes the conversion of PA into CDP-diacylglycerol. Fifth, CDP-diacylglycerol--glycerol-3-phosphate 3-phosphatidyltransferase synthesizes phosphatidylglycerophosphate (PGP). Sixth, phosphatidylglycerophosphatase and protein-tyrosine phosphatase dephosphorylates PGP to form phosphatidylglycerol (PG). Last, cardiolipin synthase catalyzes the synthesis of cardiolipin by transferring a phosphatidyl group from a second CDP-diacylglycerol to PG. It requires a divalent metal cation cofactor. Newly synthesized cardiolipins undergo remodeling, a process carried out by the enzyme tafazzin. A mutated tafazzin gene disrupts this post-synthetic remodeling and causes Barth syndrome (BTHS), an X-linked human disease (PMID: 16973164). BTHS patients seem to lack acyl specificity and consequently, many potential cardiolipin species can exist (PMID: 16226238).

Reactions and transport:
1. NADH + Dihydroxyacetone phosphate + Hydrogen Ion => NAD + Glycerol 3-phosphate; catalyst: Glycerol-3-phosphate dehydrogenase [NAD(+)], cytoplasmic (GPD1)
2. Isododecanoyl-CoA + Glycerol 3-phosphate => Coenzyme A + LPA(i-12:0/0:0); catalyst: Glycerol-3-phosphate acyltransferase 1, mitochondrial (GPAM)
3. LPA(i-12:0/0:0) + Anteisoheptadecanoyl-CoA => Coenzyme A + PA(i-12:0/a-17:0); catalyst: 1-acyl-sn-glycerol-3-phosphate acyltransferase epsilon (AGPAT5)
4. Cytidine triphosphate + PA(i-12:0/a-17:0) => CDP-DG(i-12:0/a-17:0) + Pyrophosphate; catalyst: Phosphatidate cytidylyltransferase 2 (CDS2); EC 2.7.7.41
5. CDP-DG(i-12:0/a-17:0) + Glycerol 3-phosphate => Cytidine monophosphate + PGP(i-12:0/a-17:0); catalyst: CDP-diacylglycerol--glycerol-3-phosphate 3-phosphatidyltransferase, mitochondrial (PGS1); EC 2.7.8.5
6. Water + PGP(i-12:0/a-17:0) => Phosphate + PG(i-12:0/a-17:0); catalyst: Phosphatidylglycerophosphatase and protein-tyrosine phosphatase 1 (PTPMT1)
7. CDP-DG(a-21:0/i-20:0) + PG(i-12:0/a-17:0) => Cytidine monophosphate + CL(i-12:0/a-17:0/a-21:0/i-20:0); catalyst: Cardiolipin synthase (CRLS1)

Linked pathways:
Glycolysis via Dihydroxyacetone phosphate

Proteins:
Phosphatidate cytidylyltransferase 2 (CDS2, O95674); Cardiolipin synthase (CRLS1, Q9UJA2); CDP-diacylglycerol--glycerol-3-phosphate 3-phosphatidyltransferase, mitochondrial (PGS1, Q32NB8); Glycerol-3-phosphate acyltransferase 1, mitochondrial (GPAM, Q9HCL2); Glycerol-3-phosphate dehydrogenase [NAD(+)], cytoplasmic (GPD1, P21695); Phosphatidylglycerophosphatase and protein-tyrosine phosphatase 1 (PTPMT1, Q8WUK0); 1-acyl-sn-glycerol-3-phosphate acyltransferase epsilon (AGPAT5, Q9NUQ2)

Metabolites:
Anteisoheptadecanoyl-CoA; CDP-DG(a-21:0/i-20:0); CDP-DG(i-12:0/a-17:0); CL(i-12:0/a-17:0/a-21:0/i-20:0); Coenzyme A; Cytidine monophosphate; Cytidine triphosphate; Dihydroxyacetone phosphate; Glycerol 3-phosphate; Hydrogen Ion; Isododecanoyl-CoA; LPA(i-12:0/0:0); NAD; NADH; PA(i-12:0/a-17:0); PG(i-12:0/a-17:0); PGP(i-12:0/a-17:0); Phosphate; Pyrophosphate; Water

References:
PMID 16678169, PMID 21173190, PMID 22409430, PMID 18238778, PMID 16460752, PMID 24549054, PMID 7772607, PMID 14702039, PMID 17974005